One subsystem of Model Exported from COBRA Toolbox (duartetorreserick/Genome-scale_metabolic_reconstruction), a genome-scale metabolic model of an organism or community that the file does not name: 3 reactions and 15 genes.
The model file names no subsystems; reactions are grouped by the subsystem or pathway that their identifiers have in BiGG, VMH, KEGG or MetaCyc, so a group may be only a fragment of its pathway.

reaction | equation | compartment | EC | gene rule | PMID
1.2.1.2-RXN | NAD+ + formate => NADH + CO2 | cytosol | 1.17.1.9 | G_PHVUL.004G014800 or G_PHVUL.004G014666 or G_PHVUL.004G014732 or G_PHVUL.004G014600 | -
3-HYDROXBUTYRYL-COA-DEHYDRATASE-RXN | (3R)-3-hydroxybutanoyl-CoA <=> H2O + crotonyl-CoA | cytosol | 4.2.1.55 | G_PHVUL.001G022000 or G_PHVUL.008G206400 or G_PHVUL.008G171900 or G_PHVUL.008G172000 or G_PHVUL.009G020900 | -
Glycolate:NADP+ oxidoreductase | H+ + NADPH + glyoxylate => NADP+ + glycolate | cytosol | 1.1.1.79 | G_PHVUL.010G087300 or G_PHVUL.010G087100 or G_PHVUL.010G086901 or G_PHVUL.L001781 or G_PHVUL.005G002200 or G_PHVUL.005G158300 | -

Subsystem: Glyoxylate and dicarboxylate metabolism